Lactobacillus crispatus MV-1A-US (Tjmoutinho/Lactobacillus): Pentose and glucuronate interconversions
Organism: Lactobacillus crispatus
8 reactions and 10 genes.
The model file names no subsystems; reactions are grouped by the subsystem or pathway that their identifiers have in BiGG, VMH, KEGG or MetaCyc, so a group may be only a fragment of its pathway.

1. L-ribulose-5-phosphate 4-epimerase (rxn04082_c), EC 5.1.3.4
   L-ribulose-5-phosphate ⇌ D-Xylulose5-phosphate  (cytosol)
   Genes: 575596_._3_._peg_._431

2. D-xylose aldose-ketose-isomerase (rxn01044_c), EC 5.3.1.5
   Xylose ⇌ D-Lyxulose  (cytosol)
   Genes: 575596_._3_._peg_._36

3. UTP:alpha-D-glucose-1-phosphate uridylyltransferase (rxn00213_c), EC 2.7.7.9
   UTP + Glucose-1-phosphate ⇌ PPi + UDP-glucose  (cytosol)
   Genes: 575596_._3_._peg_._220

4. rxn05122 (rxn05122_c), EC 3.2.1.67
   H2O + Digalacturonate ⇌ 2 D-Galacturonate  (cytosol)
   Genes: 575596_._3_._peg_._504

5. L-ribulose-5-phosphate 3-epimerase (rxn02321_c), EC 5.-.-.-, 5.1.3.1, 5.1.3.22
   L-ribulose-5-phosphate ⇌ L-Xylulose 5-phosphate  (cytosol)
   Genes: 575596_._3_._peg_._1175

6. L-Arabitol:NADP+ 1-oxidoreductase (rxn01291_c), EC 1.1.1.21
   NADP + L-Lyxitol ⇌ NADPH + H+ + L-Arabinose  (cytosol)
   Genes: 575596_._3_._peg_._1717 or 575596_._3_._peg_._994

7. L-Arabinose aldose-ketose-isomerase (rxn01292_c), EC 5.3.1.4
   L-Arabinose ⇌ L-Ribulose  (cytosol)
   Genes: 575596_._3_._peg_._42

8. L-xylulose 1-phosphate glycolaldehyde-lyase (glycerone-phosphate-forming) (rxn01308_c), EC 4.1.2.19
   L-Xylulose 1-phosphate ⇌ Glycerone-phosphate + Glycolaldehyde  (cytosol)
   Genes: 575596_._3_._peg_._244 or 575596_._3_._peg_._429